penicillin breakdown in an organism or community that the file does not name
Subsystem of SRR9220406.asm1 (Gibbons-Lab/2021_microbiome_course_data), a genome-scale metabolic model of an organism or community that the file does not name. It holds 3 reactions and 4 genes.
The model file names no subsystems; reactions are grouped by the subsystem or pathway that their identifiers have in BiGG, VMH, KEGG or MetaCyc, so a group may be only a fragment of its pathway.

- 6 Aminopenicillanic acid [extracellular space] <=> 6 Aminopenicillanic acid [periplasm]. 6 aminopenicillanic acid transport via outer membrane porin, encoded by k141_101_148 or k141_152_131 or k141_197_58 or k141_21_85.
- H2O + Penicillin G C16H18N2O4S <=> 6 Aminopenicillanic acid + Phenylacetic acid in the periplasm. Penicillin Amidase (EC 3.5.1.11), no gene assigned.
- Penicillin G C16H18N2O4S [extracellular space] <=> Penicillin G C16H18N2O4S [periplasm]. Penicillin transport via outer membrane porin, encoded by k141_101_148 or k141_152_131 or k141_197_58 or k141_21_85.